2015_09_22 (marichards/methanococcus): Heme and Siroheme Biosynthesis
Organism: an organism or community that the file does not name
10 reactions and 11 genes.

reaction | equation | compartment | EC | gene rule | PMID
S-Adenosyl-L-methionine:uroporphyrin-III C-methyltransferase | 2 H+ + Siroheme ⇌ Sirohydrochlorin + Fe2+ | cytosol | 4.99.1.4 | mmp0089 | -
S-Adenosyl-L-methionine:uroporphyrin-III C-methyltransferase | NAD + Precorrin 2 ⇌ H+ + NADH + Sirohydrochlorin | cytosol | 1.3.1.76, 2.1.1.107 | mmp0966 or mmp0089 | -
5-Aminolevulinate hydro-lyase(adding 5-aminolevulinate and | 2 5-Aminolevulinate → H+ + 2 H2O + Porphobilinogen | cytosol | 4.2.1.24 | mmp1258 | -
Porphobilinogen ammonia-lyase (polymerizing) | H2O + 4 Porphobilinogen → 4 NH3 + Hydroxymethylbilane | cytosol | 2.5.1.61, 4.3.1.8 | mmp0872 | -
Hydroxymethylbilane hydro-lyase(cyclizing) | Hydroxymethylbilane ⇌ H2O + UroporphyrinogenIII | cytosol | 4.2.1.75 | mmp0394 | -
Uroporphyrinogen-III carboxy-lyase | 4 H+ + UroporphyrinogenIII → 4 CO2 + CoproporphyrinogenIII | cytosol | 4.1.1.37 | mmp0830 and mmp1150 | -
(S)-4-Amino-5-oxopentanoate 4,5-aminomutase | 5-Aminolevulinate ⇌ L-Glutamate1-semialdehyde | cytosol | 5.4.3.8 | mmp0224 | -
L-glutamate-semialdehyde: NADP+ | H+ + NADPH + L-Glutamyl-tRNA-Glu ⇌ NADP + L-Glutamate1-semialdehyde + tRNA-Glu | cytosol | 1.2.1.70 | mmp0088 | -
L-Glutamate:tRNA(Glu) ligase (AMP-forming) | H+ + ATP + L-Glutamate + tRNA-Glu → PPi + AMP + L-Glutamyl-tRNA-Glu | cytosol | 6.1.1.17, 6.1.1.24 | mmp1011 | -
Adenosylcobalamin 5'-phosphate synthase | Adenosylcobinamide-GDP + alpha-Ribazole → GMP + Calomide | cytosol | 2.7.8.26 | mmp0938 | -

Genes: mmp0089, mmp1258, mmp0966, mmp0224, mmp0872, mmp0088, mmp1011, mmp0394, mmp0830, mmp1150, mmp0938